One subsystem of nodulatedPlant (diCenzo-Lab/011_2023_Soybean_FBA), a genome-scale metabolic model of an organism or community that the file does not name: 5 reactions and 22 genes.
The model file names no subsystems; reactions are grouped by the subsystem or pathway that their identifiers have in BiGG, VMH, KEGG or MetaCyc, so a group may be only a fragment of its pathway.

reaction | equation | compartment | EC | gene rule | PMID
Bacteroid_BIOMASS | 0.266 Bacteroid_accoa + 0.568 Bacteroid_ala__L + 0.0631 Bacteroid_amp + 0.0121 Bacteroid_arab__L + 0.2 Bacteroid_arg__L + 0.21 Bacteroid_asn__L + 0.21 Bacteroid_asp__L + 24.337 Bacteroid_atp + 1.8488 Bacteroid_bhb + 0.00048 Bacteroid_clpn160 + 0.0649 Bacteroid_cmp + 0.023 Bacteroid_cys__L + 0.0175 Bacteroid_damp + 0.0311 Bacteroid_dcmp + 0.0311 Bacteroid_dgmp + 0.0175 Bacteroid_dtmp + 0.0434 Bacteroid_fuc__L + 0.177 Bacteroid_gal + 0.1942 Bacteroid_galur + 0.0049 Bacteroid_gam + 0.4053 Bacteroid_glc_A + 0.242 Bacteroid_gln__L + 0.242 Bacteroid_glu__L + 0.433 Bacteroid_gly + 0.0817 Bacteroid_gmp + 15.885 Bacteroid_h2o + 0.074 Bacteroid_his__L + 0.21 Bacteroid_ile__L + 0.0027 Bacteroid_kdo2 + 0.345 Bacteroid_leu__L + 0.419 Bacteroid_lys__L + 0.2223 Bacteroid_man + 0.126 Bacteroid_met__L + 0.00422 Bacteroid_pchol + 0.0071 Bacteroid_pe160 + 0.0262 Bacteroid_peptidom + 0.00197 Bacteroid_pg160 + 0.172 Bacteroid_phe__L + 0.000223 Bacteroid_pheme + 0.177 Bacteroid_pro__L + 0.293 Bacteroid_ser__L + 0.251 Bacteroid_thr__L + 0.0058 Bacteroid_tllipid4 + 0.023 Bacteroid_trp__L + 0.126 Bacteroid_tyr__L + 0.0531 Bacteroid_ump + 0.317 Bacteroid_val__L + 0.0126 Bacteroid_xyl__D → 24.337 Bacteroid_adp + 0.266 Bacteroid_coa + 24.337 Bacteroid_h + 24.337 Bacteroid_pi | cytosol | - | - | -
Bacteroid_OF_SNF_1 | Bacteroid_ala__L [cytosol] + Bacteroid_asp__L [cytosol] + Bacteroid_bhb [cytosol] + Bacteroid_nh3 [cytosol] + 0.01 Bacteroid_pheme [cytosol] → Bacteroid_MNXM15 [extracellular space] + 0.01 Bacteroid_MNXM249 [extracellular space] + Bacteroid_MNXM32 [extracellular space] + Bacteroid_MNXM42 [extracellular space] | several | - | (Bacteroid_bsr0470 and Bacteroid_blr0469 and Bacteroid_blr0468 and Bacteroid_blr0467) and ((Bacteroid_bll0102 or Bacteroid_bll4384 or Bacteroid_bll7600 or Bacteroid_blr3096) and (Bacteroid_bll7598 or Bacteroid_blr3098) and (Bacteroid_bll7597 or Bacteroid_bll7599) and Bacteroid_blr3097) and ((Bacteroid_bll1023 or Bacteroid_bll2909 or Bacteroid_blr4446) and (Bacteroid_blr2912 or Bacteroid_blr4447) and (Bacteroid_blr2913 or Bacteroid_blr4448) and (Bacteroid_blr3099 or Bacteroid_blr4449)) | -
Bacteroid_OF_SNF_2 | Bacteroid_bhb [cytosol] + Bacteroid_nh3 [cytosol] + 0.01 Bacteroid_pheme [cytosol] → Bacteroid_MNXM15 [extracellular space] + 0.01 Bacteroid_MNXM249 [extracellular space] | several | - | Bacteroid_bsr0470 and Bacteroid_blr0469 and Bacteroid_blr0468 and Bacteroid_blr0467 | -
Bacteroid_OF_SNF_3 | Bacteroid_ala__L [cytosol] + Bacteroid_bhb [cytosol] + Bacteroid_nh3 [cytosol] + 0.01 Bacteroid_pheme [cytosol] → Bacteroid_MNXM15 [extracellular space] + 0.01 Bacteroid_MNXM249 [extracellular space] + Bacteroid_MNXM32 [extracellular space] | several | - | (Bacteroid_bsr0470 and Bacteroid_blr0469 and Bacteroid_blr0468 and Bacteroid_blr0467) and ((Bacteroid_bll1023 or Bacteroid_bll2909 or Bacteroid_blr4446) and (Bacteroid_blr2912 or Bacteroid_blr4447) and (Bacteroid_blr2913 or Bacteroid_blr4448) and (Bacteroid_blr3099 or Bacteroid_blr4449)) | -
Bacteroid_OF_SNF_4 | Bacteroid_ala__L [cytosol] + Bacteroid_bhb [cytosol] + 0.01 Bacteroid_pheme [cytosol] → 0.01 Bacteroid_MNXM249 [extracellular space] + Bacteroid_MNXM32 [extracellular space] | several | - | (Bacteroid_bsr0470 and Bacteroid_blr0469 and Bacteroid_blr0468 and Bacteroid_blr0467) and ((Bacteroid_bll1023 or Bacteroid_bll2909 or Bacteroid_blr4446) and (Bacteroid_blr2912 or Bacteroid_blr4447) and (Bacteroid_blr2913 or Bacteroid_blr4448) and (Bacteroid_blr3099 or Bacteroid_blr4449)) | -

Genes: Bacteroid_bsr0470, Bacteroid_blr0469, Bacteroid_blr0468, Bacteroid_blr0467, Bacteroid_bll0102, Bacteroid_bll4384, Bacteroid_bll7600, Bacteroid_blr3096, Bacteroid_bll7598, Bacteroid_blr3098, Bacteroid_bll7597, Bacteroid_bll7599, Bacteroid_blr3097, Bacteroid_bll1023, Bacteroid_bll2909, Bacteroid_blr4446, Bacteroid_blr2912, Bacteroid_blr4447, Bacteroid_blr2913, Bacteroid_blr4448, Bacteroid_blr3099, Bacteroid_blr4449

Subsystem: OF